AGORA2 Escherichia coli O91: Tryptophan metabolism
Organism: Escherichia coli O91
11 reactions and 12 genes.

reaction | equation | compartment | EC | gene rule | PMID
Acetyl Coenzyme A C-Acetyltransferase | 2 Acetyl-CoA ⇌ Acetoacetyl-CoA + CoA | cytosol | 2.3.1.9 | (I120_RS0101090 or I120_RS0118230) or (I120_RS0101090 or I120_RS0103285 or I120_RS0118230) | -
anthranilate synthase | chorismate + L-glutamine → anthranilate + L-glutamate + H+ + Pyruvate | cytosol | 4.1.3.27 | 1055539.4.2163_1.peg | -
anthranilate phosphoribosyltransferase | anthranilate + 5-Phospho-alpha-D-ribose 1-diphosphate → Diphosphate + N-(5-Phospho-D-ribosyl)anthranilate | cytosol | 2.4.2.18 | 1055539.4.2162_5.peg | -
phosphoribosylanthranilate isomerase | N-(5-Phospho-D-ribosyl)anthranilate ⇌ 1-(2-Carboxyphenylamino)-1-deoxy-D-ribulose 5-phosphate | cytosol | 5.3.1.24 | 1055539.4.2161_9_6.peg | -
indole-3-glycerol-phosphate synthase | 1-(2-Carboxyphenylamino)-1-deoxy-D-ribulose 5-phosphate + H+ → C-(3-Indolyl)-glycerol 3-phosphate + CO2 + H2O | cytosol | 4.1.1.48 | 1055539.4.2161_9_6.peg | -
tryptophan synthase (indoleglycerol phosphate) | C-(3-Indolyl)-glycerol 3-phosphate + L-serine → Glyceraldehyde 3-phosphate + H2O + L-tryptophan | cytosol | 4.2.1.20 | 1055539.4.2159_10.peg or 1055539.4.2160_11.peg | -
(1S,2R)-1-C-(indol-3-yl)glycerol 3-phosphate | C-(3-Indolyl)-glycerol 3-phosphate ⇌ Glyceraldehyde 3-phosphate + Indole | cytosol | 4.2.1.20 | I120_RS0111130 and I120_RS0111135 | -
tryptophan synthase (indole) | Indole + L-serine → H2O + L-tryptophan | cytosol | 4.2.1.122, 4.2.1.20 | I120_RS0111135 and I120_RS0111130 | -
Tryptophan 2-monooxygenase | O2 + L-tryptophan → CO2 + H2O + Indole-3-acetamide | cytosol | 1.13.12.3 | - | -
Tryptophanase (L-tryptophan) irreversible | H2O + L-tryptophan → Indole + Ammonium + Pyruvate | cytosol | - | - | -
anthranilate synthase 2 | chorismate + Ammonium → anthranilate + H2O + H+ + Pyruvate | cytosol | 4.1.3.27 | I120_RS0111115 and I120_RS0111120 | -

Genes: I120_RS0101090, I120_RS0118230, I120_RS0103285, 1055539.4.2162_5.peg, 1055539.4.2163_1.peg, I120_RS0111115, I120_RS0111120, 1055539.4.2161_9_6.peg, 1055539.4.2159_10.peg, 1055539.4.2160_11.peg, I120_RS0111135, I120_RS0111130